511145.12.PATRIC.KEGGprot.bhi (csbl/cdifficile_diet_interactions): Phenylalanine metabolism
Organism: an organism or community that the file does not name
33 reactions and 49 genes.
The model file names no subsystems; reactions are grouped by the subsystem or pathway that their identifiers have in BiGG, VMH, KEGG or MetaCyc, so a group may be only a fragment of its pathway.
Identifiers like eco:b0928 are KEGG genes, often of other species, which seem to stand in for this genome's matching genes.

1. Phenylalanine Transaminase, EC 2.6.1.1, 2.6.1.5, 2.6.1.57
   Phenylpyruvate + L-Glutamate <=> L-Phenylalanine + 2-Oxoglutarate  (cytosol)
   Genes: eco:b0928 or eco:b2021 or eco:b4054

2. L-Phenylalanine:Oxygen Oxidoreductase (Decarboxylating), EC 1.11.1.21, 1.11.1.7, 1.13.12.9
   O2 + L-Phenylalanine => H2O + CO2 + 2-Phenylacetamide  (cytosol)
   Genes: eco:b3942

3. 2-phenylacetamide amidohydrolase, EC 3.5.1.4
   2-Phenylacetamide + H2O + H+ <=> NH3 + PACT  (cytosol)
   Genes: vei:Veis_0353 or lagg:B0E33_10030

4. Phenylacetate-Coa Ligase, EC 6.2.1.30
   CoA + PACT + ATP => PPi + AMP + Phenylacetyl-CoA + 2 H+  (cytosol)
   Genes: dalk:DSCA_28400 or dba:Dbac_1405 or eco:b1398 or dwd:DSCW_47150 or dov:DSCO28_35770

5. Phenylacetyl-Coa:Oxygen Oxidoreductase (1,2-Epoxidizing), EC 1.14.13.149
   NADPH + O2 + H+ + Phenylacetyl-CoA => 2-(1,2-Epoxy-1,2-dihydrophenyl)acetyl-CoA + H2O + NADP  (cytosol)
   Genes: eco:b1391 or eco:b1390 or eco:b1392 or eco:b1389 or eco:b1388 or sls:SLINC_7616

6. phenylacetyl-CoA:quinone oxidoreductase, EC 1.17.5.1
   H2O + 2 Chinone + Phenylacetyl-CoA <=> Phenylglyoxylyl-CoA + 2 Quinol  (cytosol)
   Genes: tmz:Tmz1t_0200

7. phenylglyoxylyl-CoA hydrolase, EC 3.1.2.25
   H2O + Phenylglyoxylyl-CoA => CoA + H+ + Benzoylformate  (cytosol)
   Genes: tmz:Tmz1t_0200

8. R09840, EC 3.1.2.-
   H2O + Phenylacetyl-CoA => 2-phenylacetate + CoA + H+  (cytosol)
   Genes: eco:b1396

9. Aldehyde Dehydrogenase (Phenylacetaldehyde, Nad), EC 1.2.1.39, 1.2.1.5
   alpha-Tolualdehyde + H2O + NAD <=> NADH + H+ + PACT  (cytosol)
   Genes: eco:b1385

10. L-Phenylalanine Carboxy-Lyase (Phenylethylamine-Forming), EC 4.1.1.28, 4.1.1.53
   L-Phenylalanine + H+ => Phenethylamine + CO2  (cytosol)
   Genes: mag:amb2852

11. Aminephen-Rxn.P, EC 1.4.3.21, 1.4.3.4, 1.4.3.6
   Phenethylamine + H2O + O2 => NH3 + H2O2 + alpha-Tolualdehyde  (cytosol)
   Genes: eco:b1386

12. Acetaldehyde Dehydrogenase (Acetylating), EC 1.2.1.10
   NAD + CoA + Acetaldehyde <=> NADH + Acetyl-CoA + H+  (cytosol)
   Genes: eco:b2455 or eco:b0351 or eco:b1241

13. 3-oxo-5,6-dehydrosuberyl-CoA thiolase, EC 2.3.1.16
   (5Z)-7-carboxy-3-oxohept-5-enoyl-CoA + CoA <=> Acetyl-CoA + 5-Carboxy-2-pentenoyl-CoA  (cytosol)
   Genes: eco:b1394 or eco:b1397

14. Succinyl-CoA:acetyl-CoA C-acyltransferase, EC 2.3.1.-, 2.3.1.16, 2.3.1.174
   Acetyl-CoA + Succinyl-CoA <=> 3-Oxoadipyl-CoA + CoA  (cytosol)
   Genes: eco:b1397 or eco:b2342 or eco:b3845

15. 3-Hydroxyadipyl-Coa Dehydrogenase, EC 1.1.1.157, 1.1.1.35
   NAD + (3S)-3-Hydroxyadipyl-CoA <=> NADH + H+ + 3-Oxoadipyl-CoA  (cytosol)
   Genes: eco:b3846 or eco:b1395 or eco:b2341

16. 2,3-Dehydroadipyl-Coa Hydratase, EC 4.2.1.17
   (3S)-3-Hydroxyadipyl-CoA <=> 5-Carboxy-2-pentenoyl-CoA + H2O  (cytosol)
   Genes: dex:HWD60_13890 or eco:b3846 or eco:b2341 or eco:b1393

17. 3-(3-Hydroxyphenyl)Propanoate,Nadh:Oxygen Oxidoreductase (2-Hydroxylating), EC 1.14.13.127
   Dihydro-3-coumaric acid + NADH + O2 + H+ => 2,3-Dihydroxyphenylpropanoate + H2O + NAD  (cytosol)
   Genes: eco:b0347

18. 2,3-dihydroxypheylpropionate 1,2-dioxygenase, EC 1.13.11.16
   O2 + 2,3-Dihydroxyphenylpropanoate => 2-Hydroxy-6-oxonona-2,4-diene-1,9-dioate + H+  (cytosol)
   Genes: eco:b0348

19. 2-Hydroxy-6-Oxonona-2,4-Diene-1,9-Dioate Succinylhydrolase, EC 3.7.1.-, 3.7.1.14
   2-Hydroxy-6-oxonona-2,4-diene-1,9-dioate + H2O => Succinate + H+ + Oxopent-4-enoate  (cytosol)
   Genes: eco:b0349

20. 2-oxopent-4-enoate hydratase, EC 4.2.1.80
   Oxopent-4-enoate + H2O <=> 4-Hydroxy-2-oxovalerate  (cytosol)
   Genes: eco:b0350 or ebw:BWG_0239

21. 4-Hydroxy-2-Oxopentanoate Pyruvate-Lyase (Acetaldehyde-Forming), EC 4.1.3.39
   Pyruvate + Acetaldehyde <=> 4-Hydroxy-2-oxovalerate  (cytosol)
   Genes: eco:b0352

22. (2E)-3-(3-Hydroxyphenyl)Prop-2-Enoate,Nadh:Oxygen Oxidoreductase (2-Hydroxylating), EC 1.14.13.127
   3-Coumaric acid + NADH + O2 + H+ => 2,3-dihydroxicinnamic acid + H2O + NAD  (cytosol)
   Genes: eco:b0347

23. 2,3-dihydroxycinnamate 1,2-dioxygenase, EC 1.13.11.16
   O2 + 2,3-dihydroxicinnamic acid => 2-Hydroxy-6-ketononatrienedioate + H+  (cytosol)
   Genes: eco:b0348

24. 2-hydroxy-6-ketononotrienedioate hydrolase, EC 3.7.1.-, 3.7.1.14
   H2O + 2-Hydroxy-6-ketononatrienedioate => H+ + Fumarate + Oxopent-4-enoate  (cytosol)
   Genes: eco:b0349

25. N-Benzoylglycine amidohydrolase, EC 3.5.1.32
   Hippurate + H2O <=> Glycine + Benzoate  (cytosol)
   Genes: acid:CBP33_16450 or mesp:C1M53_17255

26. 2-(1,2-Epoxy-1,2-Dihydrophenyl)Acetyl-Coa Isomerase, EC 5.3.3.18
   2-Oxepin-2(3H)-ylideneacetyl-CoA => 2-(1,2-Epoxy-1,2-dihydrophenyl)acetyl-CoA  (cytosol)
   Genes: eco:b1394

27. trans-Cinnamate,NADH:oxygen oxidoreductase (2,3-hydroxylating), EC 1.14.12.19
   (E)-Cinnamate + NADH + O2 + H+ => cis-3-(3-Carboxyethenyl)-3,5-cyclohexadiene-1,2-diol + NAD  (cytosol)
   Genes: eco:b2542 or eco:b2538 or eco:b2539 or eco:b2540

28. (2E)-3-(Cis-5,6-Dihydroxycyclohexa-1,3-Dien-1-Yl)Prop-2-Enoate:Nad+ Oxidoreductase, EC 1.3.1.87
   NAD + cis-3-(3-Carboxyethenyl)-3,5-cyclohexadiene-1,2-diol => 2,3-dihydroxicinnamic acid + NADH + H+  (cytosol)
   Genes: eco:b2541

29. Phenylpropanoate:NAD+ delta2-oxidoreductase, EC 1.3.1.31
   NADH + H+ + (E)-Cinnamate <=> Phenylpropanoate + NAD  (cytosol)
   Genes: tep:TepRe1_1798

30. 3-phenylpropanoate,NADH:oxygen oxidoreductase (2,3-hydroxylating), EC 1.14.12.19
   Phenylpropanoate + NADH + O2 + H+ => cis-3-(3-carboxyethyl)-3,5-cyclohexadiene-1,2-diol + NAD  (cytosol)
   Genes: eco:b2542 or eco:b2538 or eco:b2539 or eco:b2540

31. 3-(Cis-5,6-Dihydroxycyclohexa-1,3-Dien-1-Yl)Propanoate:Nad+ Oxidoreductase, EC 1.3.1.87
   NAD + cis-3-(3-carboxyethyl)-3,5-cyclohexadiene-1,2-diol => NADH + H+ + 2,3-Dihydroxyphenylpropanoate  (cytosol)
   Genes: eco:b2541

32. 2-oxepin-2(3H)-ylideneacetyl-CoA hydrolyase, EC 3.3.2.12, 3.7.1.16
   2-Oxepin-2(3H)-ylideneacetyl-CoA + H2O <=> (5Z)-3,8-dioxooct-5-enoyl-CoA  (cytosol)
   Genes: eco:b1387

33. 3-Oxo-5,6-Dehydrosuberyl-Coa Semialdehyde:Nadp+ Oxidoreductase, EC 1.17.1.7, 1.2.1.91
   (5Z)-3,8-dioxooct-5-enoyl-CoA + H2O + NADP <=> (5Z)-7-carboxy-3-oxohept-5-enoyl-CoA + NADPH + 2 H+  (cytosol)
   Genes: eco:b1387